Drug metabolism in Helicobacter pylori GAM244Ai
Subsystem of AGORA2 Helicobacter pylori GAM244Ai, a genome-scale metabolic model of Helicobacter pylori GAM244Ai, version 2.01. It holds 4 reactions and 2 genes.
Reactions are grouped by the subsystem they have in other AGORA2 strains.

1. Chloramphenicol Microbiota nitroreduction (CAP_NR)
   Chloramphenicol + H+ + NADPH <=> H2O + NADP+ + Nitrosochloramphenicol  (cytoplasm)
   Genes: 1159035.3.838.peg or 1159035.3.839.peg

2. Cytochrome Cbb3 oxidase (Ubiquinol), periplasmatic (CCOuqpp)
   4 H+ [cytoplasm] + 0.5 O2 [cytoplasm] + Ubiquinol-8 [cytoplasm] => H2O [cytoplasm] + 4 H+ [periplasm] + Ubiquinone-8 [cytoplasm]

3. Clonazepam Microbiota nitroreduction (CZP_NR)
   Clonazepam + 3 H+ + 3 NADPH <=> 7-Aminoclonazepam + 2 H2O + 3 NADP+  (cytoplasm)
   Genes: 1159035.3.838.peg or 1159035.3.839.peg

4. Nitrazepam Microbiota nitroreduction (NZP_NR)
   3 H+ + 3 NADPH + Nitrazepam, Benzalin, Neozepam <=> 7-Amino Nitrozepam + 2 H2O + 3 NADP+  (cytoplasm)
   Genes: 1159035.3.838.peg or 1159035.3.839.peg